iCN718 strain model 470.2423: GLN transport
Organism: Acinetobacter baumannii strain 470.2423
3 reactions.

reaction | equation | compartment | EC | gene rule | PMID
L-glutamine transport via diffusion | L-Glutamine [extracellular space] => L-Glutamine [cytosol] | several | - | - | -
L-glutamine transport via ABC system | ATP C10H12N5O13P3 [cytosol] + L-Glutamine [extracellular space] + H2O [cytosol] => ADP C10H12N5O10P2 [cytosol] + L-Glutamine [cytosol] + H+ [cytosol] + Phosphate [cytosol] | several | 3.6.3.21 | - | -
L glutamine reversible transport via proton symport | L-Glutamine [extracellular space] + H+ [extracellular space] => L-Glutamine [cytosol] + H+ [cytosol] | several | - | - | -